Vitamin A metabolism in Campylobacter coli BIGS0003
Subsystem of AGORA2 Campylobacter coli BIGS0003, a genome-scale metabolic model of Campylobacter coli BIGS0003, version 2.01. It holds 4 reactions and 5 genes.

reaction | equation | compartment | EC | gene rule | PMID
RDH1: Retinol Dehydrogenase (All-Trans) | NAD+ + All-trans-Retinol <=> H+ + NADH + All-trans-Retinal | cytosol | 1.1.1.1, 1.1.1.105 | WP_038855747.1 or IC04_RS0104970 | -
RETI1: Retinol Isomerase (11-Cis) | All-trans-Retinol <=> 11-cis-retinol | cytosol | 5.2.1.7 | WP_038854544.1 | -
HMR_6671: Long-Chain-Alcohol O-Fatty-Acyltransferase | Palmitoyl-CoA (n-C16:0CoA) + 11-cis-retinol <=> 11-Cis-Retinyl-Palmitate + CoA | cytosol | 2.3.1.75, 2.3.1.76, 2.3.1.135 | WP_020974981.1 or IC04_RS0100350 | -
RTNLAT: Acyl-CoA:retinol O-acyltransferase | Acyl coenzyme A + All-trans-Retinol <=> Retinyl Ester + CoA + H+ | cytosol | - | IC04_RS0100350 or WP_020974981.1 | -

Genes: WP_020974981.1, IC04_RS0100350, WP_038855747.1, IC04_RS0104970, WP_038854544.1